# Folate biosynthesis - Pseudomonas sp. SGAir0191
KEGG pathway pssg00790
Organism: Pseudomonas sp. SGAir0191
Projected from a reference pathway through KEGG orthologs, so not all of it need apply to this organism.
Only part of this genome's gene assignments is listed here.
Class: Metabolism > Metabolism of cofactors and vitamins

Reactions
6-(Hydroxymethyl)-7,8-dihydropterin => 6-Hydroxymethyl-7,8-dihydropterin diphosphate. ATP + 6-(Hydroxymethyl)-7,8-dihydropterin <=> AMP + 6-Hydroxymethyl-7,8-dihydropterin diphosphate (R03503, EC 2.7.6.3). Catalysed by 2-amino-4-hydroxy-6-hydroxymethyldihydropteridine diphosphokinase: folK (CWR53_03805), folK (CWR53_20465).
6-(Hydroxymethyl)-7,8-dihydropterin => Dihydropteroate. 6-(Hydroxymethyl)-7,8-dihydropterin + 4-Aminobenzoate <=> Dihydropteroate + H2O (R03066, EC 2.5.1.15). Catalysed by dihydropteroate synthase: folP (CWR53_03705).
6-Hydroxymethyl-7,8-dihydropterin diphosphate => Dihydropteroate. 6-Hydroxymethyl-7,8-dihydropterin diphosphate + 4-Aminobenzoate <=> Diphosphate + Dihydropteroate (R03067, EC 2.5.1.15). Catalysed by dihydropteroate synthase: folP.
GTP => 2,5-Diamino-6-(5-phospho-D-ribosylamino)pyrimidin-4(3H)-one. GTP + 4 H2O <=> Formate + 2,5-Diamino-6-(5-phospho-D-ribosylamino)pyrimidin-4(3H)-one + 2 Orthophosphate (R00425, EC 3.5.4.25). Catalysed by 3,4-dihydroxy 2-butanone 4-phosphate synthase / GTP cyclohydrolase II: CWR53_08890.
7-Carboxy-7-carbaguanine => 7-Cyano-7-carbaguanine. 2 ATP + Ammonia + 7-Carboxy-7-carbaguanine <=> 2 AMP + 2 Diphosphate + 7-Cyano-7-carbaguanine (R09978, EC 6.3.4.20). Catalysed by 7-cyano-7-deazaguanine synthase: queC (CWR53_06030).
Precursor Z => Molybdopterin. Precursor Z + 2 Thiocarboxy-[sulfur-carrier protein] <=> Molybdopterin + 2 Sulfur-carrier protein (R09395, EC 2.8.1.12). Catalysed by molybdopterin synthase catalytic subunit: moaE (CWR53_04460).
Chorismate => 4-Amino-4-deoxychorismate. Chorismate + L-Glutamine <=> 4-Amino-4-deoxychorismate + L-Glutamate (R01716, EC 2.6.1.85). Catalysed by para-aminobenzoate synthetase component I: pabB (CWR53_08440).
4-Amino-4-deoxychorismate => 4-Aminobenzoate. 4-Amino-4-deoxychorismate <=> 4-Aminobenzoate + Pyruvate (R05553, EC 4.1.3.38). Catalysed by 4-amino-4-deoxychorismate lyase: pabC (CWR53_06955).

Modules complete in this genome
PreQ1 biosynthesis, GTP => 7-Aminomethyl-7-deazaguanine (M00988)
